ROS detoxification in Salmonella enterica subsp enterica serovar Agona str 73 H 09
Subsystem of AGORA2 Salmonella enterica subsp enterica serovar Agona str 73 H 09, a genome-scale metabolic model of Salmonella enterica subsp enterica serovar Agona str 73 H 09, version 2.01. It holds 3 reactions and 9 genes.

- 2 proton + 2 superoxide → Hydrogen peroxide + O2 in the cytosol. Superoxide Dismutase (EC 1.15.1.1), encoded by SA73_RS24375 or (WP_000007294.1 or SA73_RS12280) or SA73_RS12240 or WP_000122632.1.
- Hydrogen peroxide + Reduced thioredoxin → 2 Water + Oxidized thioredoxin in the cytosol. hydrogen peroxide reductase (thioredoxin) (EC 1.11.1.7), encoded by SA73_RS24970.
- 2 Hydrogen peroxide → 2 Water + O2 in the cytosol. Hydrogen-Peroxide:Hydrogen-Peroxide Oxidoreductase Ec:1.11.1.6, encoded by (SA73_RS24565 or WP_000019105.1 or SA73_RS21690) or (WP_000019105.1 or SA73_RS24565 or SA73_RS21690).